Cardiolipin Biosynthesis CL(20:3(11Z,14Z,17Z)/16:0/20:4(5Z,8Z,11Z,14Z)/20:3(11Z,14Z,17Z)) (SMP0233395)

Organism: Homo sapiens
Category: Metabolite Pathway / Metabolic

Summary:
Cardiolipin (CL) is an important component of the inner mitochondrial membrane where it constitutes about 20% of the total lipid composition. It is essential for the optimal function of numerous enzymes that are involved in mitochondrial energy metabolism (Wikipedia). Cardiolipin biosynthesis occurs mainly in the mitochondria, but there also exists an alternative synthesis route for CDP-diacylglycerol that takes place in the endoplasmic reticulum. This second route may supplement this pathway. All membrane-localized enzymes are coloured dark green in the image. First, dihydroxyacetone phosphate (or glycerone phosphate) from glycolysis is used by the cytosolic enzyme glycerol-3-phosphate dehydrogenase [NAD(+)] to synthesize sn-glycerol 3-phosphate. Second, the mitochondrial outer membrane enzyme glycerol-3-phosphate acyltransferase esterifies an acyl-group to the sn-1 position of sn-glycerol 3-phosphate to form 1-acyl-sn-glycerol 3-phosphate (lysophosphatidic acid or LPA). Third, the enzyme 1-acyl-sn-glycerol-3-phosphate acyltransferase converts LPA into phosphatidic acid (PA or 1,2-diacyl-sn-glycerol 3-phosphate) by esterifying an acyl-group to the sn-2 position of the glycerol backbone. PA is then transferred to the inner mitochondrial membrane to continue cardiolipin synthesis. Fourth, magnesium-dependent phosphatidate cytidylyltransferase catalyzes the conversion of PA into CDP-diacylglycerol. Fifth, CDP-diacylglycerol--glycerol-3-phosphate 3-phosphatidyltransferase synthesizes phosphatidylglycerophosphate (PGP). Sixth, phosphatidylglycerophosphatase and protein-tyrosine phosphatase dephosphorylates PGP to form phosphatidylglycerol (PG). Last, cardiolipin synthase catalyzes the synthesis of cardiolipin by transferring a phosphatidyl group from a second CDP-diacylglycerol to PG. It requires a divalent metal cation cofactor.

Proteins:
Glycerol-3-phosphate dehydrogenase [NAD(+)], cytoplasmic (GPD1, P21695); 1-Acyl-sn-glycerol-3-phosphate acyltransferase epsilon (AGPAT5, Q9NUQ2); Phosphatidate cytidylyltransferase 2 (CDS2, O95674); CDP-diacylglycerol--glycerol-3-phosphate 3-phosphatidyltransferase, mitochondrial (PGS1, Q32NB8); Phosphatidylglycerophosphatase and protein-tyrosine phosphatase 1 (PTPMT1, Q8WUK0); Cardiolipin synthase (CRLS1, Q9UJA2); Glycerol-3-phosphate acyltransferase

Genes in the diagram:
GPAM

Metabolites:
Coenzyme A; Cytidine monophosphate; Cytidine triphosphate; Dihydroxyacetone phosphate; Eicosatrienoyl-CoA; Glycerol 3-phosphate; Hydrogen Ion; NAD; NADH; PG(16:0/16:0); Phosphate; Pyrophosphate; Water

Reactions among these elements:
1. Dihydroxyacetone phosphate + NADH => Glycerol 3-phosphate + NAD; catalysed by Glycerol-3-phosphate dehydrogenase [NAD(+)], cytoplasmic (GPD1)

References:
PMID 16678169, PMID 21173190, PMID 22409430, PMID 18238778, PMID 24549054, PMID 7772607, PMID 14702039, PMID 17974005